MGYG000320354.gff (ParkinsonLab/ChickenGIT_modeling): PEPTIDOGLYCANSYN-PWY2
Organism: an organism or community that the file does not name
9 reactions and 7 genes.
The model file names no subsystems; reactions are grouped by the subsystem or pathway that their identifiers have in BiGG, VMH, KEGG or MetaCyc, so a group may be only a fragment of its pathway.

reaction | equation | compartment | EC | gene rule | PMID
Phosphoenolpyruvate:UDP-N-acetyl-D-glucosamine 1-carboxyvinyl-transferase | Phosphoenolpyruvate + UDP-N-acetylglucosamine -> Phosphate + UDP-N-acetylglucosamine enolpyruvate | cytosol | 2.5.1.7 | MGYG000320354_9_32342_31026 | -
UDP-N-acetylmuramate:NADP+ oxidoreductase | H+ + UDP-N-acetylglucosamine enolpyruvate + NADH -> NAD + UDP-MurNAc | cytosol | 1.3.1.98, 1.1.1.158 | MGYG000320354_5_61100_60240 | -
UDP-N-acetylmuramate:L-alanine ligase (ADP-forming) | ATP + L-Alanine + UDP-MurNAc -> ADP + Phosphate + H+ + UDP-N-acetylmuramoyl-L-alanine | cytosol | 6.3.2.8 | MGYG000320354_9_45999_44737 | -
UDP-N-acetylmuramoyl-L-alanine:D-glutamate ligase(ADP-forming) | ATP + D-Glutamate + UDP-N-acetylmuramoyl-L-alanine -> ADP + Phosphate + H+ + UDP-N-acetylmuramoyl-L-alanyl-D-glutamate | cytosol | 6.3.2.9 | MGYG000320354_9_35271_34153 | -
UDP-N-acetylmuramoyl-L-alanyl-D-glutamate:(L)-meso-2,6-diaminoheptanedioate gamma-ligase (ADP-forming) | ATP + UDP-N-acetylmuramoyl-L-alanyl-D-glutamate + meso-2,6-Diaminopimelate -> ADP + Phosphate + H+ + UDP-N-acetylmuramoyl-L-alanyl-D-gamma-glutamyl-meso-2-6-diaminopimelate | cytosol | 6.3.2.13 | MGYG000320354_9_37817_36423 | -
UDP-N-acetylmuramate:NADP+ oxidoreductase | H+ + NADPH + UDP-N-acetylglucosamine enolpyruvate -> NADP + UDP-MurNAc | cytosol | 1.3.1.98, 1.1.1.158 | MGYG000320354_5_61100_60240 | -
D-AlanineD-Alanine ligase (ADP-forming) | ATP + 2 D-Alanine -> ADP + Phosphate + H+ + Ala-Ala | cytosol | 6.3.2.4 | MGYG000320354_9_39080_38007 | -
UDP-N-acetyl-D-glucosamine:undecaprenyl-diphospho-N-acetylmuramoyl-L-alanyl-gamma-D-glutamyl-meso-2,6-diaminopimeloyl-D-alanyl-D-alanine 4-beta-N-acetylglucosaminlytransferase | UDP-N-acetylglucosamine + Undecaprenyl-diphospho-N-acetylmuramoyl-L-alanyl-D-glutamyl-meso-2-6-diaminopimeloyl-D-alanyl-D-alanine <-> UDP + Undecaprenyl-diphospho-N-acetylmuramoyl--N-acetylglucosamine-L-ala-D-glu-meso-2-6-diaminopimeloyl-D-ala-D-ala | cytosol | 2.4.1.227 | MGYG000320354_7_53969_52962 | -
UDP-N-acetyl-D-glucosamine:N-acetyl-alpha-D-muramyl(oyl-L-Ala-gamma-D-Glu-L-Lys-D-Ala-D-Ala)-diphosphoundecaprenol 4-beta-N-acetylglucosaminlytransferase | UDP-N-acetylglucosamine + MurAc(oyl-L-Ala-D-gamma-Glu-L-Lys-D-Ala-D-Ala)-diphospho- undecaprenol <-> UDP + Undecaprenyl-diphospho-N-acetylmuramoyl-(N-acetylglucosamine)-L-alanyl-gamma-D-glutamyl-L-lysyl-D-alanyl-D-alanine | cytosol | 2.4.1.227 | MGYG000320354_7_53969_52962 | -

Genes: MGYG000320354_9_32342_31026, MGYG000320354_9_39080_38007, MGYG000320354_9_35271_34153, MGYG000320354_9_37817_36423, MGYG000320354_5_61100_60240, MGYG000320354_9_45999_44737, MGYG000320354_7_53969_52962